De Novo Triacylglycerol Biosynthesis TG(14:0/22:4(7Z,10Z,13Z,16Z)/20:4(8Z,11Z,14Z,17Z)) (SMP0016730, PW017605)

Organism: Homo sapiens
Category: Metabolite Pathway / Metabolic

Summary:
A triglyceride (TG, triacylglycerol, TAG, or triacylglyceride) is an ester derived from glycerol and three fatty acids. Triglycerides are the main constituents of body fat in humans and other animals, as well as vegetable fat. They are also present in the blood to enable the bidirectional transference of adipose fat and blood glucose from the liver, and are a major component of human skin oils. (Wikipedia) De novo biosynthesis of triglycerides is also known as the phosphatidic acid pathway, and it is mainly associated with the liver and adipose tissue. All membrane-localized enzymes are coloured dark green in the image. First, dihydroxyacetone phosphate (or glycerone phosphate) from glycolysis is used by the cytosolic enzyme glycerol-3-phosphate dehydrogenase [NAD(+)] to synthesize sn-glycerol 3-phosphate. Second, the mitochondrial outer membrane enzyme glycerol-3-phosphate acyltransferase esterifies an acyl-group to the sn-1 position of sn-glycerol 3-phosphate to form 1-acyl-sn-glycerol 3-phosphate (lysophosphatidic acid or LPA). The next three steps are localized to the endoplasmic reticulum membrane. The enzyme 1-acyl-sn-glycerol-3-phosphate acyltransferase converts LPA into phosphatidic acid (1,2-diacyl-sn-glycerol 3-phosphate) by esterifying an acyl-group to the sn-2 position of the glycerol backbone. Next, magnesium-dependent phosphatidate phosphatase catalyzes the conversion of phosphatidic acid into diacylglycerol. Last, the enzyme diacylglycerol O-acyltransferase synthesizes triacylglycerol from diacylglycerol and a fatty acyl-CoA.

Reactions:
1. NADH + Dihydroxyacetone phosphate + Hydrogen Ion => NAD + Glycerol 3-phosphate; catalysed by Glycerol-3-phosphate dehydrogenase [NAD(+)], cytoplasmic (GPD1)
2. Tetradecanoyl-CoA + Glycerol 3-phosphate => Coenzyme A + LPA(14:0/0:0); catalysed by Glycerol-3-phosphate acyltransferase 1, mitochondrial (GPAM)
3. LPA(14:0/0:0) + Adrenoyl-CoA => Coenzyme A + PA(14:0/22:4(7Z,10Z,13Z,16Z)); catalysed by 1-acyl-sn-glycerol-3-phosphate acyltransferase alpha (AGPAT1)
4. Water + PA(14:0/22:4(7Z,10Z,13Z,16Z)) => DG(14:0/22:4(7Z,10Z,13Z,16Z)/0:0) + Phosphate; catalysed by Phosphatidate phosphatase LPIN1 (LPIN1)
5. DG(14:0/22:4(7Z,10Z,13Z,16Z)/0:0) + Eicosatetraenoyl-CoA => Coenzyme A + TG(14:0/22:4(7Z,10Z,13Z,16Z)/20:4(8Z,11Z,14Z,17Z)); catalysed by Diacylglycerol O-acyltransferase 1 (DGAT1)

Linked pathways:
Glycolysis via Dihydroxyacetone phosphate

Proteins:
Glycerol-3-phosphate acyltransferase 1, mitochondrial (GPAM, Q9HCL2); Glycerol-3-phosphate dehydrogenase [NAD(+)], cytoplasmic (GPD1, P21695); 1-acyl-sn-glycerol-3-phosphate acyltransferase alpha (AGPAT1, Q99943); Diacylglycerol O-acyltransferase 1 (DGAT1, O75907); Phosphatidate phosphatase LPIN1 (LPIN1, Q14693)

Metabolites:
Adrenoyl-CoA; Coenzyme A; DG(14:0/22:4(7Z,10Z,13Z,16Z)/0:0); Dihydroxyacetone phosphate; Eicosatetraenoyl-CoA; Glycerol 3-phosphate; Hydrogen Ion; LPA(14:0/0:0); NAD; NADH; PA(14:0/22:4(7Z,10Z,13Z,16Z)); Phosphate; TG(14:0/22:4(7Z,10Z,13Z,16Z)/20:4(8Z,11Z,14Z,17Z)); Tetradecanoyl-CoA; Water

References:
PMID 18238778, PMID 21873652, PMID 16214399, PMID 8944226, PMID 24549054, PMID 7772607, PMID 14702039, PMID 17974005